One subsystem of MAG1 (Sahak212/metabolic_models), a genome-scale metabolic model of an organism or community that the file does not name: 3 reactions and 3 genes.

1. Succinate:CoA ligase (ADP-forming), EC 6.2.1.5
   ATP + CoA + Succinate ⇌ ADP + Phosphate + Succinyl-CoA  (cytosol)
   Genes: gnl_Prokka_MAG1_2_600148_600990 and gnl_Prokka_MAG1_2_599066_600109

2. Succinyl-CoA:acetyl-CoA C-acyltransferase, EC 2.3.1.16
   CoA + 3-Oxoadipyl-CoA → Acetyl-CoA + Succinyl-CoA  (cytosol)
   Genes: gnl_Prokka_MAG1_2_891687_890530

3. Itaconate:CoA ligase (ADP-forming), EC 6.2.1.5
   H+ + ATP + CoA + Itaconate ⇌ ADP + Phosphate + Itaconyl-CoA  (cytosol)
   Genes: gnl_Prokka_MAG1_2_600148_600990 and gnl_Prokka_MAG1_2_599066_600109

Genes: gnl_Prokka_MAG1_2_600148_600990, gnl_Prokka_MAG1_2_599066_600109, gnl_Prokka_MAG1_2_891687_890530

Subsystem: adipate biosynthesis